One subsystem of Gut microbiome atlas model msp_0825, a genome-scale metabolic model of Firmicutes bacterium CAG:791 (metagenomic species pangenome msp_0825): 19 reactions.
The model file names no subsystems; reactions are grouped by the subsystem or pathway that their identifiers have in BiGG, VMH, KEGG or MetaCyc, so a group may be only a fragment of its pathway.

- H2O + CELB -> 2 beta-D-Glucose in the cytosol. beta-D-Glucoside glucohydrolase (EC 3.2.1.21), no gene assigned.
- H2O + CELB -> 2 D-Glucose in the cytosol. 1,4-beta-D-Glucan glucohydrolase (EC 3.2.1.74, 3.2.1.21), no gene assigned.
- Phosphate + H+ + CELB <-> D-Glucose + Glucose-1-phosphate in the cytosol. Cellobiose:orthophosphate alpha-D-glucosyltransferase (EC 2.4.1.20), no gene assigned.
- Maltose + Amylotriose <-> D-Glucose + Maltotetraose in the cytosol. Amylomaltase (maltotriose) (EC 2.4.1.25), no gene assigned.
- Maltose + Maltotetraose <-> D-Glucose + Maltopentaose in the cytosol. Amylomaltase (maltotetraose) (EC 2.4.1.25), no gene assigned.
- Maltose + Maltopentaose <-> D-Glucose + Maltohexaose in the cytosol. Amylomaltase (maltopentaose) (EC 2.4.1.25), no gene assigned.
- Phosphate + H+ + Sucrose <-> D-Fructose + Glucose-1-phosphate in the cytosol. Sucrose:orthophosphate alpha-D-glucosyltransferase (EC 2.4.1.7), no gene assigned.
- ATP + Glucose-1-phosphate <-> PPi + ADPglucose in the cytosol. ATP:alpha-D-glucose-1-phosphate adenyltransferase (EC 2.7.7.27), no gene assigned.
- CTP + Glucose-1-phosphate <-> PPi + CDP-glucose in the cytosol. CTP:D-glucose-1-phosphate cytidylyltransferase (EC 2.7.7.33), no gene assigned.
- Phosphate + H+ + Starch <-> Glucose-1-phosphate + Amylose in the cytosol. 1,4-alpha-D-Glucan:orthophosphate alpha-D-glucosyltransferase (EC 2.4.1.1), no gene assigned.
- H+ + UDPglucuronate <-> CO2 + UDP-xylose in the cytosol. UDP-D-glucuronate carboxy-lyase (EC 4.1.1.35), no gene assigned.
- UDPglucuronate <-> UDPgalacturonate in the cytosol. UDPglucuronate 4-epimerase (EC 5.1.3.6), no gene assigned.
- H2O + Cyclomaltodextrin -> Maltodextrin in the cytosol. Cyclomaltodextrin dextrin-hydrolase (decyclizing) (EC 3.2.1.54), no gene assigned.
- H2O + D-Glucoside -> D-Glucose + ROH in the cytosol. D-Glucoside glucohydrolase (EC 3.2.1.21), no gene assigned.
- Starch -> 4 D-Glucose + Maltose in the cytosol. 1,4-alpha-D-Glucan maltohydrolase (EC 3.2.1.2), no gene assigned.
- H2O + Maltose -> 2 D-Glucose in the cytosol. alpha-D-Glucoside glucohydrolase (EC 3.2.1.20), no gene assigned.
- Maltose <-> TRHL in the cytosol. Maltose alpha-D-glucosylmutase (EC 5.4.99.16), no gene assigned.
- H+ + TRHL + Protein N-pros-phosphohistidine -> Trehalose 6-phosphate + Protein histidine in the cytosol. rxn11965 (EC 2.7.1.69), no gene assigned.
- H+ + Maltose + Protein N-pros-phosphohistidine -> maltose-6-phosphate + Protein histidine in the cytosol. Protein-N(pai)-phosphohistidine:sugar N(pai)-phosphotransferase (EC 2.7.1.69), no gene assigned.

Subsystem: Starch and sucrose metabolism